Path2Models BMID000000142461: genome-scale metabolic model of Mycoplasma gallisepticum NC08_2008.031-4-3P
Generated automatically from KEGG and MetaCyc with the SuBliMinaL Toolbox for the Path2Models project (PMID 24180668). The file also holds 342 placeholder transport steps without genes, one for each metabolite, which are not listed.

The model has 225 reactions, 627 metabolites and 117 genes. Metabolites by compartment: intracellular 298, extracellular 296, biomass 33.
The model assigns no subsystems; reactions are grouped by the KEGG pathway of their KEGG reaction, so a group may be only a fragment of its pathway. Arrows are two-way because the pipeline did not curate directions.

Subsystems (reactions, genes):
- Pyrimidine metabolism: 44, 28
- Purine metabolism: 36, 22
- Glycolysis / Gluconeogenesis: 23, 16
- Aminoacyl-tRNA biosynthesis: 23, 23
- Pyruvate metabolism: 15, 8
- Methane metabolism: 12, 12
- Pentose phosphate pathway: 12, 9
- Carbon fixation in photosynthetic organisms: 11, 10
- Fructose and mannose metabolism: 9, 5
- Citrate cycle (TCA cycle): 9, 4
- One carbon pool by folate: 9, 5
- Carbon fixation pathways in prokaryotes: 7, 8
- Glycerophospholipid metabolism: 7, 7
- Nicotinate and nicotinamide metabolism: 6, 3
- Terpenoid backbone biosynthesis: 6, 6
- Glycine, serine and threonine metabolism: 5, 3
- Selenocompound metabolism: 5, 4
- Valine, leucine and isoleucine degradation: 4, 4
- Cysteine and methionine metabolism: 4, 3
- Glycerolipid metabolism: 4, 4
- Porphyrin and chlorophyll metabolism: 4, 3
- Galactose metabolism: 4, 1
- Reactions with no subsystem: 4, 4
- Amino sugar and nucleotide sugar metabolism: 3, 2
- Starch and sucrose metabolism: 3, 2
- Cyanoamino acid metabolism: 3, 2
- Alanine, aspartate and glutamate metabolism: 3, 1
- Propanoate metabolism: 3, 3
- Thiamine metabolism: 3, 3
- Glyoxylate and dicarboxylate metabolism: 2, 1
- Taurine and hypotaurine metabolism: 2, 2
- Glutathione metabolism: 2, 1
- Pantothenate and CoA biosynthesis: 2, 2
- Lipoic acid metabolism: 2, 1
- Nitrogen metabolism: 2, 1
- Arginine and proline metabolism: 2, 2
- Butanoate metabolism: 2, 4
- Inositol phosphate metabolism: 1, 1
- Pentose and glucuronate interconversions: 1, 1
- Zeatin biosynthesis: 1, 1
- Biosynthesis of ansamycins: 1, 2

Biomass reaction BIOMASS_REACTION: glycine + L-tyrosine zwitterion + L-aspartate(1-) + L-lysinium(1+) + L-threonine zwitterion + L-isoleucine zwitterion + L-leucine zwitterion + L-valine zwitterion + L-argininium(1+) + L-asparagine zwitterion + glutamate(1-) + L-glutamine zwitterion + L-proline + L-histidine zwitterion + L-alanine zwitterion + L-serine + L-cysteine zwitterion + L-methionine zwitterion + L-phenylalanine + L-tryptophan zwitterion + AMP + GMP(3-) + CMP + UMP(2-) + dAMP + dGMP(2-) + dCMP(2-) + dTMP + glycogen + ATP => ADP + phosphate + biomass